One subsystem of Lactobacillus concavus DSM 17758 (Tjmoutinho/Lactobacillus), a genome-scale metabolic model of Lapidilactobacillus concavus DSM 17758: 3 reactions and 3 genes.
The model file names no subsystems; reactions are grouped by the subsystem or pathway that their identifiers have in BiGG, VMH, KEGG or MetaCyc, so a group may be only a fragment of its pathway.

- L-Glutamate <-> D-Glutamate in the cytosol. glutamate racemase (EC 5.1.1.3), encoded by 1423735_._3_._peg_._1541 or 1423735_._3_._peg_._655.
- ATP + D-Glutamate + UDP-N-acetylmuramoyl-L-alanine -> ADP + Phosphate + H+ + UDP-N-acetylmuramoyl-L-alanyl-D-glutamate in the cytosol. UDP-N-acetylmuramoyl-L-alanine:D-glutamate ligase(ADP-forming) (EC 6.3.2.9), encoded by 1423735_._3_._peg_._619.
- ATP + L-Alanine + UDP-MurNAc -> ADP + Phosphate + H+ + UDP-N-acetylmuramoyl-L-alanine in the cytosol. UDP-N-acetylmuramate:L-alanine ligase (ADP-forming) (EC 6.3.2.8), no gene assigned.

Subsystem: D-Glutamine and D-glutamate metabolism